One subsystem of 2015_07_20_model (marichards/methanococcus), a genome-scale metabolic model of an organism or community that the file does not name: 6 reactions and 4 genes.

1. (S)-3-Hydroxy-3-methylglutaryl-CoA acetoacetyl-CoA-lyase, EC 2.3.3.10, 4.1.3.5
   Acetyl-CoA + H2O + Acetoacetyl-CoA => H + CoA + HMG-CoA  (cytosol)
   Genes: mmp1211

2. (R)-Mevalonate:NADP+ oxidoreductase (CoA acylating), EC 1.1.1.34
   2 H + 2 NADPH + HMG-CoA => CoA + 2 NADP + Mevalonic_acid  (cytosol)
   Genes: mmp0087

3. ATP:(R)-mevalonate 5-phosphotransferase, EC 2.7.1.36
   ATP + Mevalonic_acid <=> ADP + 5-phosphomevalonate  (cytosol)
   Genes: mmp1335

4. ATP:(R)-5-phosphomevalonate phosphotransferase, EC 2.7.4.2
   ATP + 5-phosphomevalonate => ADP + 5-diphosphomevalonate  (cytosol)
   Genes: mmp1335

5. ATP:(R)-5-diphosphomevalonate carboxy-lyase (dehydrating), EC 4.1.1.33
   ATP + 5-diphosphomevalonate => CO2 + Phosphate + ADP + Isopentenyldiphosphate  (cytosol)

6. Isopentenyl-diphosphate delta3-delta2-isomerase, EC 5.3.3.2
   Isopentenyldiphosphate <=> DMAPP  (cytosol)
   Genes: mmp0043

Subsystem: Isoprenoid Biosynthesis; Archaeal Lipids